Path2Models BMID000000141265: alpha-Linolenic acid metabolism
Organism: Geobacillus sp. (strain Y412MC10)
3 reactions and 2 genes.
The model assigns no subsystems; reactions are grouped by the KEGG pathway of their KEGG reaction, so a group may be only a fragment of its pathway. Arrows are two-way because the pipeline did not curate directions.

1. R07899, EC 2.3.1.16
   CoA + OPC4-3-ketoacyl-CoA ⇌ acetyl-CoA(4-) + jasmonoyl-CoA  (intracellular)
   Genes: GYMC10_0261 or MetaCyc_GH8K_283_MONOMER
   KEGG R07899

2. R07895, EC 2.3.1.16
   CoA + OPC6-3-ketoacyl-CoA ⇌ acetyl-CoA(4-) + OPC4-CoA  (intracellular)
   Genes: GYMC10_0261 or MetaCyc_GH8K_283_MONOMER
   KEGG R07895

3. R07891, EC 2.3.1.16
   CoA + OPC8-3-ketoacyl-CoA ⇌ acetyl-CoA(4-) + OPC6-CoA  (intracellular)
   Genes: GYMC10_0261 or MetaCyc_GH8K_283_MONOMER
   KEGG R07891